long chain fatty acid ester synthesis (engineered) in an organism or community that the file does not name
Subsystem of filtered-Reactions.tbl (DriesClose/Validation-PaRMMoSaHN), a genome-scale metabolic model of an organism or community that the file does not name. It holds 34 reactions and 3 genes.

reaction | equation | compartment | EC | gene rule | PMID
rxn00011_c0: pyruvate:thiamin diphosphate acetaldehydetransferase (decarboxylating) | H+ + Pyruvate + TPP => CO2 + 2-Hydroxyethyl-ThPP | cytosol | 2.2.1.6, 4.1.3.18 | HFBJIN_01280 or HFBJIN_13655 or HFBJIN_14845 | -
rxn00873_c0: Butanoate:CoA ligase (AMP-forming) | ATP + CoA + Butyrate => PPi + H+ + AMP + Butyryl-CoA | cytosol | 6.2.1.3 | - | -
rxn00947_c0: Palmitate:CoA ligase (AMP-forming) | ATP + CoA + Palmitate => PPi + H+ + AMP + Palmitoyl-CoA | cytosol | 6.2.1.3 | - | -
rxn05247_c0: FACOAL140(ISO) | ATP + CoA + fa1 => PPi + AMP + fa1coa | cytosol | 6.2.1.3 | - | -
rxn05248_c0: FACOAL150(anteiso) | ATP + CoA + fa4 => PPi + AMP + fa4coa | cytosol | 6.2.1.3 | - | -
rxn05249_c0: FACOAL150(ISO) | ATP + CoA + fa3 => PPi + AMP + fa3coa | cytosol | 6.2.1.3 | - | -
rxn05250_c0: FACOAL160(ISO) | ATP + CoA + fa6 => PPi + AMP + fa6coa | cytosol | 6.2.1.3 | - | -
rxn05251_c0: FACOAL170(anteiso) | ATP + CoA + fa12 => PPi + AMP + fa12coa | cytosol | 6.2.1.3 | - | -
rxn05252_c0: FACOAL170(ISO) | ATP + CoA + fa11 => PPi + AMP + fa11coa | cytosol | 6.2.1.3 | - | -
rxn05736_c0: acyl-coenzyme A ligase | ATP + CoA + Myristic acid => PPi + H+ + AMP + Myristoyl-CoA | cytosol | 6.2.1.3 | - | -
rxn08448_c0: fatty-acid-CoA ligase (decanoate transport via vectoral Co-A coupling) | ATP [cytosol] + CoA [cytosol] + H+ [extracellular space] + Decanoate [extracellular space] => PPi [cytosol] + 2 H+ [cytosol] + AMP [cytosol] + Decanoyl-CoA [cytosol] | several | 6.2.1.3 | - | -
rxn08449_c0: fatty-acid-CoA ligase (dodecanoate transport via vectoral Co-A coupling) | ATP [cytosol] + CoA [cytosol] + H+ [extracellular space] + ddca [extracellular space] => PPi [cytosol] + 2 H+ [cytosol] + AMP [cytosol] + Lauroyl-CoA [cytosol] | several | 6.2.1.3 | - | -
rxn08450_c0: fatty-acid-CoA ligase (tetradecanoate transport via vectoral Co-A coupling) | ATP [cytosol] + CoA [cytosol] + H+ [extracellular space] + Myristic acid [extracellular space] => PPi [cytosol] + 2 H+ [cytosol] + AMP [cytosol] + Myristoyl-CoA [cytosol] | several | 6.2.1.3 | - | -
rxn08451_c0: fatty-acid-CoA ligase (tetradecenoate transport via vectoral Co-A coupling) | ATP [cytosol] + CoA [cytosol] + H+ [extracellular space] + tetradecenoate [extracellular space] => PPi [cytosol] + H+ [cytosol] + AMP [cytosol] + Tetradecenoyl-CoA [cytosol] | several | 6.2.1.3 | - | -
rxn08452_c0: fatty-acid-CoA ligase (hexadecanoate transport via vectoral Co-A coupling) | ATP [cytosol] + CoA [cytosol] + H+ [extracellular space] + Palmitate [extracellular space] => PPi [cytosol] + 2 H+ [cytosol] + AMP [cytosol] + Palmitoyl-CoA [cytosol] | several | 6.2.1.3 | - | -
rxn08453_c0: fatty-acid-CoA ligase (hexadecenoate transport via vectoral Co-A coupling) | ATP [cytosol] + CoA [cytosol] + H+ [extracellular space] + hexadecenoate [extracellular space] => PPi [cytosol] + H+ [cytosol] + AMP [cytosol] + Hexadecenoyl-CoA [cytosol] | several | 6.2.1.3 | - | -
rxn08454_c0: fatty-acid-CoA ligase (octadecanoate transport via vectoral Co-A coupling) | ATP [cytosol] + CoA [cytosol] + H+ [extracellular space] + ocdca [extracellular space] => PPi [cytosol] + 2 H+ [cytosol] + AMP [cytosol] + strcoa [cytosol] | several | 6.2.1.3 | - | -
rxn08455_c0: fatty-acid-CoA ligase (octadecenoate transport via vectoral Co-A coupling) | ATP [cytosol] + CoA [cytosol] + H+ [extracellular space] + octadecenoate [extracellular space] => PPi [cytosol] + H+ [cytosol] + AMP [cytosol] + Octadecenoyl-CoA [cytosol] | several | 6.2.1.3 | - | -
rxn08456_c0: fatty-acid-CoA ligase (hexanoate transport via vectoral Co-A coupling) | ATP [cytosol] + CoA [cytosol] + H+ [extracellular space] + Hexanoate [extracellular space] => PPi [cytosol] + 2 H+ [cytosol] + AMP [cytosol] + Hexanoyl-CoA [cytosol] | several | 6.2.1.3 | - | -
rxn08457_c0: fatty-acid-CoA ligase (octanoate transport via vectoral Co-A coupling) | ATP [cytosol] + CoA [cytosol] + H+ [extracellular space] + octanoate [extracellular space] => PPi [cytosol] + 2 H+ [cytosol] + AMP [cytosol] + Octanoyl-CoA [cytosol] | several | 6.2.1.3 | - | -
rxn09444_c0: octanoyl-CoA ligase | ATP + CoA + octanoate => PPi + H+ + AMP + Octanoyl-CoA | cytosol | 6.2.1.3 | - | -
rxn09447_c0: fatty-acid--CoA ligase (octadecynoate) | ATP + CoA + octadecynoate => PPi + AMP + Octadecynoyl-CoA | cytosol | 6.2.1.3 | - | -
rxn09449_c0: acyl-coenzyme A ligase | ATP + CoA + ocdca => PPi + H+ + AMP + strcoa | cytosol | 6.2.1.3 | - | -
rxn09452_c0: acyl-coenzyme A ligase | ATP + CoA + ddca => PPi + H+ + AMP + Lauroyl-CoA | cytosol | 6.2.1.3 | - | -
rxn09453_c0: fatty-acid--CoA ligase (decanoate), peroxisomal | ATP + CoA + Decanoate => PPi + H+ + AMP + Decanoyl-CoA | cytosol | 6.2.1.3 | - | -
rxn10019_c0: fatty-acid--CoA ligase (Iso-C16:1) | ATP + CoA + Fatty acid (Iso-C16:1) <=> PPi + H+ + AMP + Iso-C16:1 CoA | cytosol | 6.2.1.3 | - | -
rxn10020_c0: fatty-acid--CoA ligase (anteiso-C17:1) | ATP + CoA + Fatty acid (Anteiso-C17:1) <=> PPi + H+ + AMP + Anteiso-C17:1 CoA | cytosol | 6.2.1.3 | - | -
rxn10021_c0: fatty-acid--CoA ligase (Iso-C17:1) | ATP + CoA + Fatty acid (Iso-C17:1) <=> PPi + H+ + AMP + Iso-C17:1 CoA | cytosol | 6.2.1.3 | - | -
rxn10404_c0: fatty-acid--CoA ligase (Iso-C14:0) | ATP + CoA + fa1 => PPi + AMP + Iso-C14:0 CoA | cytosol | 6.2.1.3 | - | -
rxn10405_c0: fatty-acid--CoA ligase (anteiso-C15:0) | ATP + CoA + fa4 => PPi + AMP + Anteiso-C15:0 CoA | cytosol | 6.2.1.3 | - | -
rxn10406_c0: fatty-acid--CoA ligase (Iso-C15:0) | ATP + CoA + fa3 => PPi + AMP + Iso-C15:0 CoA | cytosol | 6.2.1.3 | - | -
rxn10407_c0: fatty-acid--CoA ligase (Iso-C16:0) | ATP + CoA + fa6 => PPi + AMP + Iso-C16:0 CoA | cytosol | 6.2.1.3 | - | -
rxn10409_c0: fatty-acid--CoA ligase (Iso-C17:0) | ATP + CoA + fa11 => PPi + AMP + Iso-C17:0 CoA | cytosol | 6.2.1.3 | - | -
rxn12282_c0: acyl coa transferase (c18:1(c9)) | ATP + CoA + Oleate => PPi + H+ + AMP + cis-octadec-9-enoyl-coa | cytosol | 6.2.1.3 | - | -

Genes: HFBJIN_01280, HFBJIN_13655, HFBJIN_14845